Glyoxylate Biosynthesis in Helicobacter pylori 26695
Subsystem of iIT341 (SBRG/bigg_models), a genome-scale metabolic model of Helicobacter pylori 26695. It holds 6 reactions and 4 genes.

reaction | equation | compartment | EC | gene rule | PMID
DDPGA: 2-dehydro-3-deoxy-phosphogluconate aldolase | 4-Hydroxy-2-oxoglutarate <=> Pyruvate + Glyoxylate | cytosol | 4.1.3.16, 4.1.3.42 | HP1099 | -
EHGLAT: L erythro 4 Hydroxyglutamate2 oxoglutarate aminotransferase | 2-Oxoglutarate + L-erythro-4-Hydroxyglutamate => 4-Hydroxy-2-oxoglutarate + L-Glutamate | cytosol | 2.6.1.23 | HP0672 | -
HPROa: L hydroxyproline reductase  NAD | NADH + 2 H+ + L-1-Pyrroline-3-hydroxy-5-carboxylate => trans-4-Hydroxy-L-proline + NAD+ | cytosol | 1.5.1.12, 1.5.1.2 | HP1158 | -
HPROx: Trans-4-Hydroxy-L-proline:NAD+ 5-oxidoreductase Arginine and proline metabolism EC:1.5.1.2 | trans-4-Hydroxy-L-proline + NAD+ => NADH + 2 H+ + L-1-Pyrroline-3-hydroxy-5-carboxylate | cytosol | 1.5.1.12, 1.5.1.2 | HP0056 | -
PHCD: L-1-pyrroline-3-hydroxy-5-carboxylate dehydrogenase | 2 H2O + L-1-Pyrroline-3-hydroxy-5-carboxylate + NAD+ => NADH + H+ + L-erythro-4-Hydroxyglutamate | cytosol | 1.2.1.88, 1.5.1, 1.5.1.12 | HP0056 | -
PHCHGS | H+ + H2O + L-1-Pyrroline-3-hydroxy-5-carboxylate <=> L-4-Hydroxyglutamate semialdehyde | cytosol | - | - | -

Genes: HP1099, HP0672, HP1158, HP0056